A KEGG organism pathway
Organism: Candidatus Carsonella ruddii PC (Prokaryotes > Bacteria > other Gammaproteobacteria > Carsonella)
Projected from a reference pathway through KEGG orthologs, so not all of it need apply to this organism.

Reactions:
* D-Fructose 6-phosphate + D-Glyceraldehyde 3-phosphate <=> D-Erythrose 4-phosphate + D-Xylulose 5-phosphate (R01067, EC 2.2.1.1). Catalysed by transketolase: tktB (A357_013).
* D-Erythrose 4-phosphate + D-Fructose 6-phosphate => Sedoheptulose 7-phosphate + D-Glyceraldehyde 3-phosphate. Sedoheptulose 7-phosphate + D-Glyceraldehyde 3-phosphate <=> D-Erythrose 4-phosphate + D-Fructose 6-phosphate (R08575, EC 2.2.1.2). Catalysed by transaldolase: talA (A357_0138).
* Sedoheptulose 7-phosphate + D-Glyceraldehyde 3-phosphate <=> D-Ribose 5-phosphate + D-Xylulose 5-phosphate (R01641, EC 2.2.1.1). Catalysed by transketolase: tktB.
* D-Xylulose 5-phosphate => D-Ribulose 5-phosphate. D-Ribulose 5-phosphate <=> D-Xylulose 5-phosphate (R01529, EC 5.1.3.1). Catalysed by ribulose-phosphate 3-epimerase: rpe (A357_093).

This pathway is Carbon fixation in photosynthetic organisms - Candidatus Carsonella ruddii PC.
KEGG pathway crv00710
Class: Metabolism > Energy metabolism
